# Metabolic pathways - Actomonas lomoniglobus (part 5 of 6)
KEGG pathway slom01100
Organism: Actomonas lomoniglobus (Prokaryotes > Bacteria > Verrucomicrobiota > Actomonas)
Genes are placed on KEGG's reference pathway by orthology. The organism may not use every step.

Further reactions
* D-Alanine <=> D-Alanyl-D-alanine. ATP + 2 D-Alanine <=> ADP + Orthophosphate + D-Alanyl-D-alanine (R01150, EC 6.3.2.4). Catalysed by D-alanine-D-alanine ligase: PXH66_04780, PXH66_23090.
* Pyruvate <=> Mercaptopyruvate. Mercaptopyruvate + Thioredoxin <=> Hydrogen sulfide + Pyruvate + Thioredoxin disulfide (R03105, EC 2.8.1.2). Catalysed by thiosulfate/3-mercaptopyruvate sulfurtransferase: PXH66_02840.
* 3-Sulfinylpyruvate <=> 3-Sulfino-L-alanine. 3-Sulfino-L-alanine + 2-Oxoglutarate <=> 3-Sulfinylpyruvate + L-Glutamate (R02619, EC 2.6.1.1). Catalysed by aspartate aminotransferase: PXH66_06230.
* L-Cysteine + [Enzyme]-cysteine <=> [Enzyme]-S-sulfanylcysteine. [Enzyme]-cysteine + L-Cysteine <=> [Enzyme]-S-sulfanylcysteine + L-Alanine (R07460, EC 2.8.1.7). Catalysed by cysteine desulfurase: PXH66_12925.
* Mercaptopyruvate <=> L-Cysteine. L-Cysteine + 2-Oxoglutarate <=> Mercaptopyruvate + Glutamate (R00896, EC 2.6.1.1). Catalysed by aspartate aminotransferase: PXH66_06230.
* Methylglyoxal <=> Hydroxyacetone. Methylglyoxal + NADPH + H+ <=> Hydroxyacetone + NADP+ (R02528, EC 1.1.1.-). Catalysed by NADP-dependent alcohol dehydrogenase: PXH66_15460.
* Phosphoenolpyruvate <=> Pyruvate. Nucleoside triphosphate + Pyruvate <=> NDP + Phosphoenolpyruvate (R02320, EC 2.7.1.40). Catalysed by pyruvate kinase: pyk.
* Oxaloacetate <=> L-Aspartate. L-Aspartate + H2O + Oxygen <=> Oxaloacetate + Ammonia + Hydrogen peroxide (R00357, EC 1.4.3.16). Catalysed by L-aspartate oxidase: nadB.
* 2-Oxoglutarate <=> Succinyl-CoA. 2-Oxoglutarate + CoA + NAD+ <=> Succinyl-CoA + CO2 + NADH + H+ (R08549, EC 1.2.1.105). Catalysed by 2-oxoglutarate dehydrogenase E1 component: PXH66_03430; dihydrolipoyl dehydrogenase: lpdA; 2-oxoglutarate dehydrogenase E2 component (dihydrolipoamide succinyltransferase): odhB.
* D-Glutamate <=> D-Glutamine. D-Glutamine + H2O <=> D-Glutamate + Ammonia (R01579, EC 3.5.1.2). Catalysed by glutaminase: PXH66_21170.
* Succinate semialdehyde <=> 2,4-Dihydroxyhept-2-enedioate. Succinate semialdehyde + Pyruvate <=> 2,4-Dihydroxyhept-2-enedioate (R01647, EC 4.1.2.52). Catalysed by 4-hydroxy-2-oxoheptanedioate aldolase: PXH66_15175, PXH66_15270, PXH66_22140.
* (S)-3-Hydroxyisobutyrate <=> (S)-Methylmalonate semialdehyde. (S)-3-Hydroxyisobutyrate + NAD+ <=> (S)-Methylmalonate semialdehyde + NADH + H+ (R05066, EC 1.1.1.31). Catalysed by 3-hydroxyisobutyrate dehydrogenase: PXH66_08695, PXH66_14385.
* (S)-Methylmalonate semialdehyde <=> Methylmalonate. (S)-Methylmalonate semialdehyde + NAD+ + H2O <=> Methylmalonate + NADH + H+ (R03869, EC 1.2.1.3). Catalysed by aldehyde dehydrogenase (NAD+): PXH66_20170.
* Phenylpyruvate <=> 2-Hydroxy-3-phenylpropenoate (R01378, EC 5.3.2.1). Catalysed by phenylpyruvate tautomerase: PXH66_11715.
* L-Phenylalanine <=> 2-Phenylacetamide. L-Phenylalanine + Oxygen <=> 2-Phenylacetamide + CO2 (R00698, EC 1.11.1.21). Catalysed by catalase-peroxidase: katG (PXH66_18290).
* 3-(4-Hydroxyphenyl)pyruvate <=> 2-Hydroxy-3-(4-hydroxyphenyl)propenoate (R03342, EC 5.3.2.1). Catalysed by phenylpyruvate tautomerase: PXH66_11715.
* Mandelonitrile <=> Prunasin. Prunasin + H2O <=> Mandelonitrile + D-Glucose (R02558, EC 3.2.1.21). Catalysed by beta-glucosidase: PXH66_22375; beta-glucosidase: PXH66_09735, PXH66_11840, PXH66_17915, PXH66_18005.
* Prunasin <=> Amygdalin. Prunasin + D-Glucose <=> Amygdalin + H2O (R02985, EC 3.2.1.21). Catalysed by beta-glucosidase: PXH66_22375; beta-glucosidase: PXH66_09735, PXH66_11840, PXH66_17915, PXH66_18005.
* Isoquercitrin <=> Rutin. Rutin + H2O <=> Isoquercitrin + beta-L-Rhamnose (R13063, EC 3.2.1.40). Catalysed by alpha-L-rhamnosidase: PXH66_03730.
* Quercetin <=> Isoquercitrin. Isoquercitrin + H2O <=> Quercetin + beta-D-Glucose (R13065, EC 3.2.1.21). Catalysed by beta-glucosidase: PXH66_22375; beta-glucosidase: PXH66_09735, PXH66_11840, PXH66_17915, PXH66_18005.
* 4-Coumaryl alcohol <=> p-Hydroxyphenyl lignin (R04007, EC 1.11.1.21). Catalysed by catalase-peroxidase: katG.
* Coniferyl alcohol <=> Guaiacyl lignin (R02596, EC 1.11.1.21). Catalysed by catalase-peroxidase: katG.
* Sinapyl alcohol <=> Syringyl lignin (R03919, EC 1.11.1.21). Catalysed by catalase-peroxidase: katG.
* Itaconate <=> Itaconyl-CoA. ATP + Itaconate + CoA <=> ADP + Orthophosphate + Itaconyl-CoA (R02404, EC 6.2.1.5). Catalysed by succinyl-CoA synthetase alpha subunit: sucD; succinyl-CoA synthetase beta subunit: sucC.
* D-Fructose 6-phosphate <=> D-Fructose 1,6-bisphosphate. Diphosphate + D-Fructose 6-phosphate <=> Orthophosphate + D-Fructose 1,6-bisphosphate (R00764, EC 2.7.1.90). Catalysed by diphosphate-dependent phosphofructokinase: PXH66_02980; ATP-dependent phosphofructokinase / diphosphate-dependent phosphofructokinase: PXH66_10455, PXH66_20860, PXH66_21215.
* D-Ribulose 5-phosphate <=> D-Ribulose. ATP + D-Ribulose <=> ADP + D-Ribulose 5-phosphate (R01526, EC 2.7.1.16, 2.7.1.47). Catalysed by L-ribulokinase: PXH66_17040; D-ribulokinase: PXH66_13750.
* Guanosine 3'-diphosphate 5'-triphosphate <=> Guanosine 3',5'-bis(diphosphate). Guanosine 3'-diphosphate 5'-triphosphate + H2O <=> Guanosine 3',5'-bis(diphosphate) + Orthophosphate (R03409, EC 3.6.1.11, 3.6.1.40). Catalysed by exopolyphosphatase / guanosine-5'-triphosphate,3'-diphosphate pyrophosphatase: PXH66_09265.
* GDP <=> GTP. GTP + Pyruvate <=> GDP + Phosphoenolpyruvate (R00430, EC 2.7.1.40). Catalysed by pyruvate kinase: pyk.
* GTP <=> 3',5'-Cyclic GMP. GTP <=> 3',5'-Cyclic GMP + Diphosphate (R00434, EC 4.6.1.1). Catalysed by adenylate cyclase: PXH66_01530, PXH66_03630, PXH66_05150, PXH66_20655.
* Guanine <=> GMP. GMP + Diphosphate <=> Guanine + 5-Phospho-alpha-D-ribose 1-diphosphate (R01229, EC 2.4.2.8). Catalysed by hypoxanthine phosphoribosyltransferase: hpt (PXH66_09545), PXH66_13855, PXH66_14770.
* Xanthine <=> Xanthosine 5'-phosphate. Xanthosine 5'-phosphate + Diphosphate <=> Xanthine + 5-Phospho-alpha-D-ribose 1-diphosphate (R02142, EC 2.4.2.8). Catalysed by hypoxanthine phosphoribosyltransferase: hpt, PXH66_13855, PXH66_14770.
* Xanthosine <=> Xanthine. Xanthosine + Orthophosphate <=> Xanthine + alpha-D-Ribose 1-phosphate (R02297, EC 2.4.2.1). Catalysed by purine/pyrimidine-nucleoside phosphorylase: PXH66_19575.
* dGTP <=> dGMP. dGTP + H2O <=> dGMP + Diphosphate (R01855, EC 3.6.1.-). Catalysed by XTP/dITP diphosphohydrolase: PXH66_09435.
* Tetrahydrofolate <=> 10-Formyltetrahydrofolate. 10-Formyltetrahydrofolate + H2O <=> Formate + Tetrahydrofolate (R00944, EC 3.5.1.10). Catalysed by formyltetrahydrofolate deformylase: purU (PXH66_16250).
* Tetrahydrofolate <=> 10-Formyltetrahydrofolate. L-Methionyl-tRNA + 10-Formyltetrahydrofolate <=> Tetrahydrofolate + N-Formylmethionyl-tRNA (R03940, EC 2.1.2.9). Catalysed by methionyl-tRNA formyltransferase: fmt (PXH66_08485).
* Tetrahydrofolate <=> 5,10-Methenyltetrahydrofolate. 5'-Phosphoribosylglycinamide + 5,10-Methenyltetrahydrofolate + H2O <=> 5'-Phosphoribosyl-N-formylglycinamide + Tetrahydrofolate (R04326, EC 2.1.2.2). Catalysed by phosphoribosylglycinamide formyltransferase 1: purN.
* L-Methionine <=> Methanethiol. O-Acetyl-L-homoserine + Methanethiol <=> L-Methionine + Acetate (R00651, EC 2.5.1.49). Catalysed by O-acetylhomoserine (thiol)-lyase: PXH66_22995.
* Thiosulfate <=> Sulfite. Thiosulfate + Cyanide ion <=> Sulfite + Thiocyanate (R01931, EC 2.8.1.1). Catalysed by thiosulfate/3-mercaptopyruvate sulfurtransferase: PXH66_02840.
* Adenylyl sulfate <=> P1,P4-Bis(5'-adenosyl)tetraphosphate. Adenylyl sulfate + ATP <=> Sulfate + P1,P4-Bis(5'-adenosyl)tetraphosphate (R01618, EC 2.7.7.53). Catalysed by ATP adenylyltransferase: PXH66_04490.
* AMP <=> Adenine. AMP + H2O <=> Adenine + D-Ribose 5-phosphate (R00182, EC 3.2.2.4). Catalysed by AMP nucleosidase: PXH66_12085.
* Adenosine <=> Adenine. Adenosine + Orthophosphate <=> Adenine + alpha-D-Ribose 1-phosphate (R01561, EC 2.4.2.1). Catalysed by purine/pyrimidine-nucleoside phosphorylase: PXH66_19575.
* AMP <=> Adenine. AMP + Diphosphate <=> Adenine + 5-Phospho-alpha-D-ribose 1-diphosphate (R00190, EC 2.4.2.7). Catalysed by adenine phosphoribosyltransferase: PXH66_18335.
* P1,P4-Bis(5'-adenosyl)tetraphosphate <=> ADP. ADP + ATP <=> Orthophosphate + P1,P4-Bis(5'-adenosyl)tetraphosphate (R00126, EC 2.7.7.53). Catalysed by ATP adenylyltransferase: PXH66_04490.
* ATP <=> 3',5'-Cyclic AMP. ATP <=> 3',5'-Cyclic AMP + Diphosphate (R00089, EC 4.6.1.1). Catalysed by adenylate cyclase: PXH66_01530, PXH66_03630, PXH66_05150, PXH66_20655.
* dATP <=> dADP. dATP + Pyruvate <=> dADP + Phosphoenolpyruvate (R01138, EC 2.7.1.40). Catalysed by pyruvate kinase: pyk.
* dADP <=> dAMP. ATP + dAMP <=> ADP + dADP (R01547, EC 2.7.4.3). Catalysed by adenylate kinase: PXH66_02080.
* Deoxyadenosine <=> Deoxyinosine. Deoxyadenosine + H2O <=> Deoxyinosine + Ammonia (R02556, EC 3.5.4.4). Catalysed by adenosine deaminase: PXH66_09885.
* Methanethiol <=> Dimethyl sulfide. S-Adenosyl-L-methionine + Methanethiol <=> S-Adenosyl-L-homocysteine + Dimethyl sulfide (R11546, EC 2.1.1.334). Catalysed by methanethiol S-methyltransferase: PXH66_06720.
* Cob(I)yrinate a,c diamide <=> Adenosyl cobyrinate a,c diamide. Cob(I)yrinate a,c diamide + ATP <=> Adenosyl cobyrinate a,c diamide + Triphosphate (R05220, EC 2.5.1.17). Catalysed by cob(I)alamin adenosyltransferase: cobO.
* 1-(5'-Phosphoribosyl)-5-amino-4-imidazolecarboxamide <=> 5-Amino-4-imidazolecarboxyamide. 1-(5'-Phosphoribosyl)-5-amino-4-imidazolecarboxamide + Diphosphate <=> 5-Amino-4-imidazolecarboxyamide + 5-Phospho-alpha-D-ribose 1-diphosphate (R04378, EC 2.4.2.7). Catalysed by adenine phosphoribosyltransferase: PXH66_18335.
* Hypoxanthine <=> Adenine. Adenine + H2O <=> Hypoxanthine + Ammonia (R01244, EC 3.5.4.2). Catalysed by adenine deaminase: PXH66_09880; adenine deaminase: PXH66_09275.
* IMP <=> Hypoxanthine. IMP + Diphosphate <=> Hypoxanthine + 5-Phospho-alpha-D-ribose 1-diphosphate (R01132, EC 2.4.2.8). Catalysed by hypoxanthine phosphoribosyltransferase: hpt, PXH66_13855, PXH66_14770.
* Dimethylallyl diphosphate <=> tRNA containing 6-isopentenyladenosine. Dimethylallyl diphosphate + tRNA adenine <=> Diphosphate + tRNA containing 6-isopentenyladenosine (R01122, EC 2.5.1.75). Catalysed by tRNA dimethylallyltransferase: miaA (PXH66_04650).
* 3-Methyl-2-oxobutanoic acid <=> [Dihydrolipoyllysine-residue (2-methylpropanoyl)transferase] S-(2-methylpropanoyl)dihydrolipoyllysine. 3-Methyl-2-oxobutanoic acid + Enzyme N6-(lipoyl)lysine <=> [Dihydrolipoyllysine-residue (2-methylpropanoyl)transferase] S-(2-methylpropanoyl)dihydrolipoyllysine + CO2 (R01701, EC 1.2.4.4). Catalysed by 2-oxoisovalerate dehydrogenase E1 component: PXH66_03380.
* 2-Oxobutanoate <=> 2-(alpha-Hydroxypropyl)thiamine diphosphate. 2-Oxobutanoate + Thiamin diphosphate <=> 2-(alpha-Hydroxypropyl)thiamine diphosphate + CO2 (R10996, EC 1.2.4.4). Catalysed by 2-oxoisovalerate dehydrogenase E1 component: PXH66_03380.
* 2-(alpha-Hydroxypropyl)thiamine diphosphate <=> Enzyme N6-(S-propyldihydrolipoyl)lysine. 2-(alpha-Hydroxypropyl)thiamine diphosphate + Enzyme N6-(lipoyl)lysine <=> Enzyme N6-(S-propyldihydrolipoyl)lysine + Thiamin diphosphate (R10997, EC 1.2.4.4). Catalysed by 2-oxoisovalerate dehydrogenase E1 component: PXH66_03380.
* (S)-3-Methyl-2-oxopentanoic acid <=> [Dihydrolipoyllysine-residue (2-methylpropanoyl)transferase] S-(2-methylbutanoyl)dihydrolipoyllysine. (S)-3-Methyl-2-oxopentanoic acid + Enzyme N6-(lipoyl)lysine <=> [Dihydrolipoyllysine-residue (2-methylpropanoyl)transferase] S-(2-methylbutanoyl)dihydrolipoyllysine + CO2 (R04225, EC 1.2.4.4). Catalysed by 2-oxoisovalerate dehydrogenase E1 component: PXH66_03380.
* alpha-D-Glucose <=> D-Fructose (R00878, EC 5.3.1.5). Catalysed by xylose isomerase: PXH66_17210, xylA (PXH66_18805).
* D-Fructose <=> D-Fructose 6-phosphate. ATP + D-Fructose <=> ADP + D-Fructose 6-phosphate (R00760, EC 2.7.1.4). Catalysed by fructokinase: PXH66_01605, PXH66_17270.
* D-Fructose <=> D-Fructose 1-phosphate. ATP + D-Fructose <=> ADP + D-Fructose 1-phosphate (R00866, EC 2.7.1.3). Catalysed by ketohexokinase: PXH66_08095.
* D-Fructose 1-phosphate <=> Glycerone phosphate. D-Fructose 1-phosphate <=> Glycerone phosphate + D-Glyceraldehyde (R02568, EC 4.1.2.13). Catalysed by fructose-bisphosphate aldolase, class II: PXH66_09310.
* D-Fructose <=> D-Fructose 1-phosphate. Protein N(pi)-phospho-L-histidine + D-Fructose <=> Protein histidine + D-Fructose 1-phosphate (R03232, EC 2.7.1.202). Catalysed by fructose PTS system EIIA component: PXH66_01070.
* alpha-D-Glucose <=> beta-D-Glucose (R01602, EC 5.1.3.3). Catalysed by aldose 1-epimerase: PXH66_00785.
* beta-D-Glucose <=> beta-D-Glucose 6-phosphate. ATP + beta-D-Glucose <=> ADP + beta-D-Glucose 6-phosphate (R01600, EC 2.7.1.2). Catalysed by glucokinase: PXH66_05360, PXH66_15080.
* CTP <=> CMP. CTP + H2O <=> CMP + Diphosphate (R00515, EC 3.6.1.-). Catalysed by nucleoside triphosphate pyrophosphatase: PXH66_08020.
* Cytidine <=> Uridine. Cytidine + H2O <=> Uridine + Ammonia (R01878, EC 3.5.4.5). Catalysed by cytidine deaminase: PXH66_06530.
* Uracil <=> Cytosine. Cytosine + H2O <=> Uracil + Ammonia (R00974, EC 3.5.4.1). Catalysed by cytosine/creatinine deaminase: PXH66_07060.
* Cytidine <=> Cytosine. Cytidine + Orthophosphate <=> Cytosine + alpha-D-Ribose 1-phosphate (R02296, EC 2.4.2.2). Catalysed by pyrimidine-nucleoside phosphorylase: PXH66_04680, PXH66_15710; purine/pyrimidine-nucleoside phosphorylase: PXH66_19575.
* CDP <=> CMP. ATP + CMP <=> ADP + CDP (R00512, EC 2.7.4.25). Catalysed by CMP/dCMP kinase: PXH66_13230.
* dUDP <=> dUMP. ATP + dUMP <=> ADP + dUDP (R02098, EC 2.7.4.9). Catalysed by dTMP kinase: tmk.
* dUMP <=> dCMP. dCMP + H2O <=> dUMP + Ammonia (R01663, EC 3.5.4.12). Catalysed by dCMP deaminase: PXH66_06325.
* L-Lysine <=> (3S)-3,6-Diaminohexanoate (R00461, EC 5.4.3.2). Catalysed by lysine 2,3-aminomutase: PXH66_06025.
* L-Serine <=> 5,10-Methylenetetrahydromethanopterin. L-Serine + 5,6,7,8-Tetrahydromethanopterin <=> 5,10-Methylenetetrahydromethanopterin + Glycine + H2O (R09099, EC 2.1.2.1). Catalysed by glycine hydroxymethyltransferase: PXH66_11315.
* N-Acetyl-D-glucosamine <=> N-Acetyl-D-mannosamine (R01207, EC 5.1.3.8). Catalysed by N-acylglucosamine 2-epimerase: PXH66_07390.
* Uroporphyrinogen I <=> Coproporphyrinogen I. Uroporphyrinogen I <=> Coproporphyrinogen I + 4 CO2 (R04972, EC 4.1.1.37). Catalysed by uroporphyrinogen decarboxylase: hemE, PXH66_20435, PXH66_22720.
* Heme <=> Heme O. Heme + H2O + trans,trans-Farnesyl diphosphate <=> Heme O + Diphosphate (R07411, EC 2.5.1.141). Catalysed by heme o synthase: cyoE (PXH66_12155).
* Heme O <=> Heme A. Heme O + H2O + 2 Acceptor <=> Heme A + 2 Reduced acceptor (R07412, EC 1.17.99.9). Catalysed by heme a synthase: PXH66_12150.
* Hydroxyproline <=> L-1-Pyrroline-3-hydroxy-5-carboxylate. Hydroxyproline + NAD+ <=> L-1-Pyrroline-3-hydroxy-5-carboxylate + NADH + H+ (R03291, EC 1.5.1.2). Catalysed by pyrroline-5-carboxylate reductase: proC.
* Hydroxyproline <=> L-1-Pyrroline-3-hydroxy-5-carboxylate. Hydroxyproline + NADP+ <=> L-1-Pyrroline-3-hydroxy-5-carboxylate + NADPH + H+ (R03293, EC 1.5.1.2). Catalysed by pyrroline-5-carboxylate reductase: proC.
* alpha-D-Ribose 1-phosphate <=> D-Ribose 5-phosphate (R01057, EC 5.4.2.2). Catalysed by phosphoglucomutase: PXH66_11455.
* UMP <=> UTP. UTP + H2O <=> UMP + Diphosphate (R00662, EC 3.6.1.-). Catalysed by nucleoside triphosphate pyrophosphatase: PXH66_08020.
* UMP <=> Uracil. UMP + Diphosphate <=> Uracil + 5-Phospho-alpha-D-ribose 1-diphosphate (R00966, EC 2.4.2.9). Catalysed by uracil phosphoribosyltransferase: upp (PXH66_15550); pyrimidine operon attenuation protein / uracil phosphoribosyltransferase: pyrR (PXH66_04440).
* Thiamin diphosphate <=> Thiamin monophosphate. Thiamin diphosphate + H2O <=> Thiamin monophosphate + Orthophosphate (R00615, EC 3.6.1.-). Catalysed by ribosome biogenesis GTPase / thiamine phosphate phosphatase: rsgA.
* Thiamin diphosphate <=> Thiamin triphosphate. Thiamin diphosphate + ADP <=> Thiamin triphosphate + AMP (R11319, EC 2.7.4.3). Catalysed by adenylate kinase: PXH66_02080.
* Inositol 1-phosphate <=> myo-Inositol. Inositol 1-phosphate + H2O <=> myo-Inositol + Orthophosphate (R01185, EC 3.1.3.25). Catalysed by myo-inositol-1(or 4)-monophosphatase: PXH66_06220.
* 2,4,6/3,5-Pentahydroxycyclohexanone <=> 3D-3,5/4-Trihydroxycyclohexane-1,2-dione. 2,4,6/3,5-Pentahydroxycyclohexanone <=> 3D-3,5/4-Trihydroxycyclohexane-1,2-dione + H2O (R02782, EC 4.2.1.44). Catalysed by inosose dehydratase: PXH66_01750, PXH66_03860.
* 5-Deoxy-D-glucuronate <=> 2-Deoxy-5-keto-D-gluconic acid (R08503, EC 5.3.1.30). Catalysed by 5-deoxy-glucuronate isomerase: PXH66_01745.
* Triacylated phosphatidyl-myo-inositol monomannoside <=> Triacylated phosphatidyl-myo-inositol dimannoside. GDP-D-mannose + Triacylated phosphatidyl-myo-inositol monomannoside <=> GDP + Triacylated phosphatidyl-myo-inositol dimannoside (R12041, EC 2.4.1.346). Catalysed by phosphatidyl-myo-inositol dimannoside synthase: PXH66_11250.
* Phosphatidyl-myo-inositol monomannoside <=> Phosphatidyl-myo-inositol dimannoside. GDP-D-mannose + Phosphatidyl-myo-inositol monomannoside <=> GDP + Phosphatidyl-myo-inositol dimannoside (R12040, EC 2.4.1.346). Catalysed by phosphatidyl-myo-inositol dimannoside synthase: PXH66_11250.
* 2-Polyprenyl-6-methoxy-1,4-benzoquinone <=> 2-Polyprenyl-3-methyl-6-methoxy-1,4-benzoquinone. 2-Polyprenyl-6-methoxy-1,4-benzoquinone + S-Adenosyl-L-methionine <=> 2-Polyprenyl-3-methyl-6-methoxy-1,4-benzoquinone + S-Adenosyl-L-homocysteine (R08774). Catalysed by demethylmenaquinone methyltransferase / 2-methoxy-6-polyprenyl-1,4-benzoquinol methylase: ubiE.
* Links Ubiquinol and Ubiquinone. 2 Ubiquinol + Oxygen + 4 H+ <=> 2 Ubiquinone + 2 H2O + 4 H+ (R11325, EC 7.1.1.7). Catalysed by cytochrome bd ubiquinol oxidase subunit I: PXH66_06255; cytochrome bd ubiquinol oxidase subunit II: PXH66_06250.
* meso-2,6-Diaminoheptanedioate <=> UDP-N-acetylmuramoyl-L-alanyl-gamma-D-glutamyl-meso-2,6-diaminopimelate. ATP + UDP-N-acetylmuramoyl-L-alanyl-D-glutamate + meso-2,6-Diaminoheptanedioate <=> ADP + Orthophosphate + UDP-N-acetylmuramoyl-L-alanyl-gamma-D-glutamyl-meso-2,6-diaminopimelate (R02788, EC 6.3.2.13). Catalysed by UDP-N-acetylmuramoyl-L-alanyl-D-glutamate--2,6-diaminopimelate ligase: PXH66_04740.
* UDP-N-acetylmuramoyl-L-alanyl-gamma-D-glutamyl-meso-2,6-diaminopimelate <=> UDP-N-acetylmuramoyl-L-alanyl-D-glutamyl-6-carboxy-L-lysyl-D-alanyl-D-alanine. ATP + UDP-N-acetylmuramoyl-L-alanyl-gamma-D-glutamyl-meso-2,6-diaminopimelate + D-Alanyl-D-alanine <=> ADP + Orthophosphate + UDP-N-acetylmuramoyl-L-alanyl-D-glutamyl-6-carboxy-L-lysyl-D-alanyl-D-alanine (R04617, EC 6.3.2.10). Catalysed by UDP-N-acetylmuramoyl-tripeptide--D-alanyl-D-alanine ligase: PXH66_04745.
* UDP-N-acetylmuramoyl-L-alanyl-D-glutamyl-6-carboxy-L-lysyl-D-alanyl-D-alanine <=> Undecaprenyl-diphospho-N-acetylmuramoyl-L-alanyl-D-glutamyl-meso-2,6-diaminopimeloyl-D-alanyl-D-alanine. UDP-N-acetylmuramoyl-L-alanyl-D-glutamyl-6-carboxy-L-lysyl-D-alanyl-D-alanine + di-trans,poly-cis-Undecaprenyl phosphate <=> UMP + Undecaprenyl-diphospho-N-acetylmuramoyl-L-alanyl-D-glutamyl-meso-2,6-diaminopimeloyl-D-alanyl-D-alanine (R05630, EC 2.7.8.13). Catalysed by phospho-N-acetylmuramoyl-pentapeptide-transferase: mraY (PXH66_04750).
* Undecaprenyl-diphospho-N-acetylmuramoyl-L-alanyl-D-glutamyl-meso-2,6-diaminopimeloyl-D-alanyl-D-alanine <=> Undecaprenyl-diphospho-N-acetylmuramoyl-(N-acetylglucosamine)-L-alanyl-D-glutamyl-meso-2,6-diaminopimeloyl-D-alanyl-D-alanine. Undecaprenyl-diphospho-N-acetylmuramoyl-L-alanyl-D-glutamyl-meso-2,6-diaminopimeloyl-D-alanyl-D-alanine + UDP-N-acetyl-alpha-D-glucosamine <=> Undecaprenyl-diphospho-N-acetylmuramoyl-(N-acetylglucosamine)-L-alanyl-D-glutamyl-meso-2,6-diaminopimeloyl-D-alanyl-D-alanine + UDP (R05032, EC 2.4.1.227). Catalysed by UDP-N-acetylglucosamine--N-acetylmuramyl-(pentapeptide) pyrophosphoryl-undecaprenol N-acetylglucosamine transferase: PXH66_04770.
* Sucrose <=> D-Glucose + D-Fructose. Sucrose + H2O <=> D-Fructose + D-Glucose (R00801, EC 3.2.1.20). Catalysed by alpha-glucosidase: PXH66_09925.
* Cellobiose <=> D-Glucose. Cellobiose + H2O <=> 2 D-Glucose (R00306, EC 3.2.1.21). Catalysed by beta-glucosidase: PXH66_22375; beta-glucosidase: PXH66_09735, PXH66_11840, PXH66_17915, PXH66_18005.
* Cellulose <=> Cellodextrin. Cellulose + H2O <=> Cellulose + Cellodextrin (R11307, EC 3.2.1.4). Catalysed by endoglucanase: PXH66_00985, PXH66_07220, PXH66_08190, PXH66_22740.
* Cellodextrin <=> Cellobiose. Cellodextrin + (n-2) H2O <=> (n-2) D-Glucose + Cellobiose (R02887, EC 3.2.1.21). Catalysed by beta-glucosidase: PXH66_22375; beta-glucosidase: PXH66_09735, PXH66_11840, PXH66_17915, PXH66_18005.
* Cellodextrin <=> Cellobiose (R11308, EC 3.2.1.4). Catalysed by endoglucanase: PXH66_00985, PXH66_07220, PXH66_08190, PXH66_22740.
* beta-D-Glucoside <=> D-Glucose. beta-D-Glucoside + H2O <=> D-Glucose + ROH (R03527, EC 3.2.1.21). Catalysed by beta-glucosidase: PXH66_22375; beta-glucosidase: PXH66_09735, PXH66_11840, PXH66_17915, PXH66_18005.
* D-Glucuronolactone <=> D-Glucarate. D-Glucuronolactone + NAD+ + 2 H2O <=> D-Glucarate + NADH + H+ (R02957, EC 1.2.1.3). Catalysed by aldehyde dehydrogenase (NAD+): PXH66_20170.
* 3-Dehydro-L-gulonate <=> (4R,5S)-4,5,6-Trihydroxy-2,3-dioxohexanoate. 3-Dehydro-L-gulonate + NAD+ <=> (4R,5S)-4,5,6-Trihydroxy-2,3-dioxohexanoate + NADH + H+ (R02637, EC 1.1.1.130). Catalysed by 3-dehydro-L-gulonate 2-dehydrogenase: yiaK (PXH66_21015).
* 3-Dehydro-L-gulonate <=> (4R,5S)-4,5,6-Trihydroxy-2,3-dioxohexanoate. 3-Dehydro-L-gulonate + NADP+ <=> (4R,5S)-4,5,6-Trihydroxy-2,3-dioxohexanoate + NADPH + H+ (R02639, EC 1.1.1.130). Catalysed by 3-dehydro-L-gulonate 2-dehydrogenase: yiaK.
* L-Xylulose <=> L-Xylulose 1-phosphate. ATP + L-Xylulose <=> ADP + L-Xylulose 1-phosphate (R01902, EC 2.7.1.5). Catalysed by rhamnulokinase: PXH66_02565.
* L-Arabinose <=> L-Ribulose (R01761, EC 5.3.1.4). Catalysed by L-arabinose isomerase: araA (PXH66_17045).
* Indole-3-acetaldehyde <=> Indole-3-acetate. Indole-3-acetaldehyde + NAD+ + H2O <=> Indole-3-acetate + NADH + H+ (R02678, EC 1.2.1.3). Catalysed by aldehyde dehydrogenase (NAD+): PXH66_20170.
* L-Formylkynurenine <=> Formylanthranilate. L-Formylkynurenine + H2O <=> Formylanthranilate + L-Alanine (R03936, EC 3.7.1.3). Catalysed by kynureninase: kynU.
* Formylanthranilate <=> Anthranilate. Formylanthranilate + H2O <=> Formate + Anthranilate (R00988, EC 3.5.1.9). Catalysed by arylformamidase: PXH66_20015.
* Anthranilate <=> L-Kynurenine. L-Kynurenine + H2O <=> Anthranilate + L-Alanine (R00987, EC 3.7.1.3). Catalysed by kynureninase: kynU.
* 3-Hydroxyanthranilate <=> Cinnavalininate. 2 3-Hydroxyanthranilate + 4 Oxygen <=> Cinnavalininate + 2 Superoxide + 2 Hydrogen peroxide + 2 H+ (R02670, EC 1.11.1.21). Catalysed by catalase-peroxidase: katG.
* NAD+ <=> NADP+. ATP + NAD+ <=> ADP + NADP+ (R00104, EC 2.7.1.23). Catalysed by NAD+ kinase: PXH66_04265.
* NAD+ <=> NADP+. NADPH + NAD+ + H+ <=> NADP+ + NADH + H+ (R13176, EC 7.1.1.1). Catalysed by proton-translocating NAD(P)+ transhydrogenase subunit alpha: PXH66_17710, PXH66_17715; proton-translocating NAD(P)+ transhydrogenase subunit beta: PXH66_17720.
* dGDP <=> dGTP. dGTP + Pyruvate <=> dGDP + Phosphoenolpyruvate (R01858, EC 2.7.1.40). Catalysed by pyruvate kinase: pyk.
* dGDP <=> dGMP. ATP + dGMP <=> ADP + dGDP (R02090, EC 2.7.4.8). Catalysed by guanylate kinase: PXH66_19730.
* dCDP <=> dCMP. ATP + dCMP <=> ADP + dCDP (R01665, EC 2.7.4.25). Catalysed by CMP/dCMP kinase: PXH66_13230.
* Links Enzyme N6-(lipoyl)lysine + 4-Methyl-2-oxopentanoate and [Dihydrolipoyllysine-residue (2-methylpropanoyl)transferase] S-(3-methylbutanoyl)dihydrolipoyllysine. 4-Methyl-2-oxopentanoate + Enzyme N6-(lipoyl)lysine <=> [Dihydrolipoyllysine-residue (2-methylpropanoyl)transferase] S-(3-methylbutanoyl)dihydrolipoyllysine + CO2 (R01702, EC 1.2.4.4). Catalysed by 2-oxoisovalerate dehydrogenase E1 component: PXH66_03380.
* GDP-mannose <=> GDP-D-mannuronate. GDP-mannose + H2O + 2 NAD+ <=> GDP-D-mannuronate + 2 NADH + 2 H+ (R00880, EC 1.1.1.132). Catalysed by GDP-mannose 6-dehydrogenase: PXH66_05790.
* 1,4-beta-D-Mannan <=> D-Mannose. 1,4-beta-D-Mannan + (n-1) H2O <=> n D-Mannose (R01332, EC 3.2.1.78). Catalysed by mannan endo-1,4-beta-mannosidase: PXH66_13645.
* GDP-mannose <=> 2-(alpha-D-Mannosyl)-3-phosphoglycerate. GDP-mannose + 3-Phospho-D-glycerate <=> GDP + 2-(alpha-D-Mannosyl)-3-phosphoglycerate (R05768, EC 2.4.1.217). Catalysed by mannosyl-3-phosphoglycerate synthase: mpgS (PXH66_02990).
* 2-(alpha-D-Mannosyl)-3-phosphoglycerate <=> 2-O-(alpha-D-Mannosyl)-D-glycerate. 2-(alpha-D-Mannosyl)-3-phosphoglycerate + H2O <=> 2-O-(alpha-D-Mannosyl)-D-glycerate + Orthophosphate (R05790, EC 3.1.3.70). Catalysed by mannosyl-3-phosphoglycerate phosphatase: PXH66_02995.
* L-Alanine <=> Pyruvate. L-Alanine + NAD+ + H2O <=> Pyruvate + Ammonia + NADH + H+ (R00396, EC 1.4.1.1). Catalysed by alanine dehydrogenase: ald (PXH66_12955).
* L-Alanine <=> D-Alanine (R00401, EC 5.1.1.1). Catalysed by alanine racemase: alr (PXH66_06335).
* Indole <=> L-Tryptophan. L-Serine + Indole <=> L-Tryptophan + H2O (R00674, EC 4.2.1.20). Catalysed by tryptophan synthase alpha chain: trpA; tryptophan synthase beta chain: trpB.
* 3-Dehydroshikimate <=> Shikimate. Shikimate + PQQ <=> 3-Dehydroshikimate + PQQH2 (R02415, EC 1.1.5.8). Catalysed by quinate dehydrogenase (quinone): PXH66_07045, PXH66_10400.
* Pyridoxal phosphate <=> Pyridoxamine phosphate. Pyridoxamine phosphate + H2O + Oxygen <=> Pyridoxal phosphate + Ammonia + Hydrogen peroxide (R00277, EC 1.4.3.5). Catalysed by pyridoxamine 5'-phosphate oxidase: pdxH.
* D-Gluconic acid <=> D-Glucono-1,5-lactone. D-Glucono-1,5-lactone + H2O <=> D-Gluconic acid (R01519, EC 3.1.1.17). Catalysed by gluconolactonase: PXH66_21100.
* D-Glucono-1,5-lactone <=> D-Glucose. D-Glucose + Quinone <=> D-Glucono-1,5-lactone + Hydroquinone (R00305, EC 1.1.5.9). Catalysed by glucose dehydrogenase: PXH66_22615.
* D-Gluconic acid <=> 6-Phospho-D-gluconate. ATP + D-Gluconic acid <=> ADP + 6-Phospho-D-gluconate (R01737, EC 2.7.1.12). Catalysed by gluconokinase: PXH66_15535.
* 2-Dehydro-3-deoxy-D-gluconate <=> (4S)-4,6-Dihydroxy-2,5-dioxohexanoate. 2-Dehydro-3-deoxy-D-gluconate + NAD+ <=> (4S)-4,6-Dihydroxy-2,5-dioxohexanoate + NADH + H+ (R01542, EC 1.1.1.127). Catalysed by 2-dehydro-3-deoxy-D-gluconate 5-dehydrogenase: kduD (PXH66_13175).
* O-Phospho-L-serine <=> L-Cysteine. O-Phospho-L-serine + Hydrogen sulfide <=> L-Cysteine + Orthophosphate (R07274, EC 2.5.1.47). Catalysed by cysteine synthase: PXH66_18445, PXH66_18455.
* Thymine <=> Thymidine. Thymidine + Orthophosphate <=> Thymine + 2-Deoxy-D-ribose 1-phosphate (R01570, EC 2.4.2.2). Catalysed by pyrimidine-nucleoside phosphorylase: PXH66_04680, PXH66_15710; purine/pyrimidine-nucleoside phosphorylase: PXH66_19575.
* Thymidine <=> dTMP. ATP + Thymidine <=> ADP + dTMP (R01567, EC 2.7.1.21). Catalysed by thymidine kinase: PXH66_13670.
* dTTP <=> dTMP. dTTP + H2O <=> dTMP + Diphosphate (R11323, EC 3.6.1.-). Catalysed by nucleoside triphosphate pyrophosphatase: PXH66_08020.
* Biotin <=> Biotinyl-5'-AMP. ATP + Biotin <=> Diphosphate + Biotinyl-5'-AMP (R01074, EC 6.3.4.15). Catalysed by BirA family transcriptional regulator, biotin operon repressor / biotin---[acetyl-CoA-carboxylase] ligase: PXH66_14700.
* Biotinyl-5'-AMP <=> Holo-[carboxylase]. Biotinyl-5'-AMP + Apo-[carboxylase] <=> AMP + Holo-[carboxylase] (R05145, EC 6.3.4.15). Catalysed by BirA family transcriptional regulator, biotin operon repressor / biotin---[acetyl-CoA-carboxylase] ligase: PXH66_14700.
* Urea <=> Urea-1-carboxylate. ATP + Urea + HCO3- <=> ADP + Orthophosphate + Urea-1-carboxylate (R00774, EC 6.3.4.6). Catalysed by urea/guanidine carboxylase: uca (PXH66_21385).
* Urea-1-carboxylate <=> CO2. Urea-1-carboxylate + H2O <=> 2 CO2 + 2 Ammonia (R00005, EC 3.5.1.54). Catalysed by allophanate hydrolase: atzF (PXH66_03455).
* Urea <=> HCO3-. Urea + 2 H2O <=> HCO3- + 2 Ammonia (R13420, EC 3.5.1.5). Catalysed by urease subunit alpha: ureC (PXH66_21350); urease subunit beta: PXH66_21345; urease subunit gamma: PXH66_21340.
* HCO3- <=> CO2. HCO3- + H+ <=> CO2 + H2O (R10092, EC 4.2.1.1). Catalysed by carbonic anhydrase: can (PXH66_15580).
* Starch <=> Dextrin. Starch <=> Dextrin + Maltose (R02112, EC 3.2.1.1). Catalysed by alpha-amylase: PXH66_07020.
* Maltodextrin <=> Maltose. Maltodextrin + H2O <=> Maltose (R11262, EC 3.2.1.1). Catalysed by alpha-amylase: PXH66_07020.
* Maltose <=> D-Glucose. Maltose + H2O <=> 2 D-Glucose (R00028, EC 3.2.1.20). Catalysed by alpha-glucosidase: PXH66_09925.
* Maltose <=> D-Glucose. Amylose + n D-Glucose <=> n Maltose (R05196, EC 2.4.1.25). Catalysed by 4-alpha-glucanotransferase: malQ.
* 4a-Hydroxytetrahydrobiopterin <=> Dihydrobiopterin. 4a-Hydroxytetrahydrobiopterin <=> Dihydrobiopterin + H2O (R04734, EC 4.2.1.96). Catalysed by 4a-hydroxytetrahydrobiopterin dehydratase: PXH66_07150, PXH66_14440.
* Naringenin 7-O-beta-D-glucoside <=> Naringin. Naringin + H2O <=> Naringenin 7-O-beta-D-glucoside + beta-L-Rhamnose (R13064, EC 3.2.1.40). Catalysed by alpha-L-rhamnosidase: PXH66_03730.
* Naringenin <=> Naringenin 7-O-beta-D-glucoside. Naringenin 7-O-beta-D-glucoside + H2O <=> Naringenin + beta-D-Glucose (R13081, EC 3.2.1.21). Catalysed by beta-glucosidase: PXH66_22375; beta-glucosidase: PXH66_09735, PXH66_11840, PXH66_17915, PXH66_18005.
* (S)-4-Hydroxymandelonitrile <=> Dhurrin. Dhurrin + H2O <=> (S)-4-Hydroxymandelonitrile + beta-D-Glucose (R10035, EC 3.2.1.21). Catalysed by beta-glucosidase: PXH66_22375; beta-glucosidase: PXH66_09735, PXH66_11840, PXH66_17915, PXH66_18005.
* Galactosylceramide <=> Sulfatide. Sulfatide + H2O <=> Galactosylceramide + Sulfate (R04856, EC 3.1.6.1). Catalysed by arylsulfatase: PXH66_03740, PXH66_12680.
* L-Ribulose 5-phosphate <=> L-Ribulose. ATP + L-Ribulose <=> ADP + L-Ribulose 5-phosphate (R02439, EC 2.7.1.16). Catalysed by L-ribulokinase: PXH66_17040.
